3α,7β,11α,13α,23α,28α-hexahydroxy-Lithocholate secondary bile acid biosynthesis (hdh operon) (SMP0690242)

Organism: Escherichia coli
Category: Metabolite Pathway / Metabolic
Propagated by homology from SMP0650393

Description:
The biosynthesis of ursocholic acid, a secondary bile acid, is closely associated with the enzymatic activities encoded by the hdh operon in Clostridium absonum. This operon includes two contiguous genes: hdhA, encoding the 7α-hydroxysteroid dehydrogenase (7α-HSDH), and hdhB, coding for the 7β-hydroxysteroid dehydrogenase (7β-HSDH). The process begins with the enzyme 7α-HSDH, which catalyzes the oxidation of cholic acid (CA) at the 7α-hydroxy position, converting it into a 7-keto intermediate. Subsequently, the 7β-HSDH reduces this keto intermediate, but in a stereoselective manner that introduces a 7β-hydroxy group, resulting in the formation of ursocholic acid. The operon appears to be co-regulated, facilitating a coordinated response to bile acids, with promoter and regulatory sequences identified upstream of hdhA and hdhB. The biosynthetic pathway mediated by this operon exemplifies a stereospecific transformation that alters the aromatic configuration of bile acids, enabling bacteria like C. absonum to produce functionally diverse secondary bile acids such as ursocholic acid, which play pivotal roles in host-microbiome interactions and possess potential therapeutic properties.